Ascorbate and aldarate metabolism - Nocardioides sp. JQ2195
KEGG pathway noca00053
Organism: Nocardioides sp. JQ2195 (Prokaryotes > Bacteria > Actinomycetota > Nocardioides)
The steps and any description are KEGG's general ones. This genome's genes are matched to them by orthology.
Only part of this genome's gene assignments is listed here.
Class: Metabolism > Carbohydrate metabolism

## Reactions
GDP-mannose <=> GDP-L-galactose (R00889, EC 5.1.3.18). Catalysed by GDP-D-mannose 3', 5'-epimerase: ncot_01965.
D-Glucuronolactone <=> D-Glucarate. D-Glucuronolactone + NAD+ + 2 H2O <=> D-Glucarate + NADH + H+ (R02957, EC 1.2.1.3). Catalysed by aldehyde dehydrogenase (NAD+): ncot_04210.
2,5-Dioxopentanoate <=> 2-Oxoglutarate. 2,5-Dioxopentanoate + NADP+ + H2O <=> 2-Oxoglutarate + NADPH + H+ (R00264, EC 1.2.1.3). Catalysed by aldehyde dehydrogenase (NAD+): ncot_04210.
D-Galacturonate => D-Galactaro-1,5-lactone. D-Galacturonate + NAD+ <=> D-Galactaro-1,5-lactone + NADH + H+ (R10841, EC 1.1.1.203). Catalysed by uronate dehydrogenase: ncot_04260.
GDP-mannose <=> GDP-L-gulose (R07672, EC 5.1.3.18). Catalysed by GDP-D-mannose 3', 5'-epimerase: ncot_01965.
GDP-L-gulose <=> GDP-L-galactose (R07673, EC 5.1.3.-). Catalysed by GDP-D-mannose 3', 5'-epimerase: ncot_01965.
